sucrose degradation IV (sucrose phosphorylase) in an organism or community that the file does not name
Subsystem of BV (cumbof/muODE), a genome-scale metabolic model of an organism or community that the file does not name. It holds 12 reactions and 5 genes.

1. ATP:D-fructose 6-phosphotransferase (rxn00547_c0), EC 2.7.1.1, 2.7.1.2
   ATP + D-Fructose -> H+ + ADP + D-fructose-6-phosphate  (cytosol)
   Genes: CP000139_1_198

2. D-glucose-6-phosphate aldose-ketose-isomerase (rxn00558_c0), EC 5.3.1.9
   D-glucose-6-phosphate <-> D-fructose-6-phosphate  (cytosol)
   Genes: CP000139_1_1124 or CP000139_1_1827 or CP000139_1_4136

3. beta-D-Glucose 6-phosphate ketol-isomerase (rxn02380_c0), EC 5.3.1.9
   beta-D-Glucose 6-phosphate <-> D-fructose-6-phosphate  (cytosol)
   Genes: CP000139_1_1124 or CP000139_1_1827 or CP000139_1_4136

4. alpha-D-Glucose 1-phosphate 1,6-phosphomutase (rxn00704_c0), EC 5.4.2.2
   Glucose-1-phosphate <-> D-glucose-6-phosphate  (cytosol)
   Genes: CP000139_1_3836

5. alpha-D-Glucose 6-phosphate ketol-isomerase (rxn01977_c0), EC 5.3.1.9
   D-glucose-6-phosphate <-> beta-D-Glucose 6-phosphate  (cytosol)
   Genes: CP000139_1_1124 or CP000139_1_1827 or CP000139_1_4136

6. alpha-D-glucose 1,6-phosphomutase (rxn12204_c0), EC 5.4.2.2
   Glucose-1-phosphate <-> beta-D-Glucose 6-phosphate  (cytosol)
   Genes: CP000139_1_3836

7. D-Ribose 1,5-phosphomutase (rxn00778_c0), EC 5.4.2.2
   Ribose 1-phosphate <-> ribose-5-phosphate  (cytosol)
   Genes: CP000139_1_3836

8. alpha-D-Hexose 1-phosphate 1,6-phosphomutase (rxn02379_c0), EC 5.4.2.2
   alpha-D-Hexose 1-phosphate <-> alpha-D-Hexose 6-phosphate  (cytosol)
   Genes: CP000139_1_3836

9. ATP:D-fructose 6-phosphotransferase (rxn15081_c0), EC 2.7.1.1, 2.7.1.2
   ATP + D-Fructose -> H+ + ADP + 6-O-phosphonato-beta-D-fructofuranose  (cytosol)
   Genes: CP000139_1_198

10. alpha-D-Glucose 6-phosphate ketol-isomerase (rxn15364_c0), EC 5.3.1.9
   6-O-phosphonato-alpha-D-glucopyranose <-> 6-O-phosphonato-beta-D-fructofuranose  (cytosol)
   Genes: CP000139_1_1124 or CP000139_1_1827 or CP000139_1_4136

11. D-Ribose 1,5-phosphomutase (rxn15115_c0), EC 5.4.2.2
   Ribose 1-phosphate <-> alpha-D-Ribose 5-phosphate  (cytosol)
   Genes: CP000139_1_3836

12. ATP:D-fructose 6-phosphotransferase (rxn15435_c0), EC 2.7.1.1, 2.7.1.2
   ATP + FRUCTOSE -> H+ + ADP + 6-O-phosphonato-beta-D-fructofuranose  (cytosol)
   Genes: CP000139_1_198